Path2Models BMID000000141090: C5-Branched dibasic acid metabolism
Organism: Blattabacterium sp. subsp. Blattella germanica (strain Bge)
5 reactions and 7 genes.
The model assigns no subsystems; reactions are grouped by the KEGG pathway of their KEGG reaction, so a group may be only a fragment of its pathway. Arrows are two-way because the pipeline did not curate directions.

1. R03898, EC 4.2.1.35
   H2O + citraconate(2-) <-> D-erythro-3-methylmalate(2-)  (intracellular)
   Genes: BLBBGE_068 or BLBBGE_069

2. (2R,3S)-3-methylmalate:NAD+ oxidoreductase, EC 1.1.1.85, 1.1.1.n5
   NADH(2-) + CO(2) + 2-oxobutanoate <-> D-erythro-3-methylmalate(2-) + NAD(+)  (intracellular)
   Genes: BLBBGE_070

3. (R)-2-Methylmalate hydro-lyase, EC 4.2.1.35
   H2O + citraconate(2-) <-> D-citramalate(2-)  (intracellular)
   Genes: BLBBGE_068 or BLBBGE_069

4. pyruvate:pyruvate acetaldehydetransferase (decarboxylating), EC 2.2.1.6, 4.1.3.18
   H(+) + 2 pyruvate <-> CO(2) + 2-acetyllactate  (intracellular)
   Genes: BLBBGE_555 or BLBBGE_556

5. Itaconate:CoA ligase (ADP-forming), EC 6.2.1.5
   CoA + itaconate(2-) + ATP <-> itaconyl-CoA(5-) + ADP + phosphate  (intracellular)
   Genes: BLBBGE_039 or BLBBGE_591